Saha2011- Genome-scale metabolic network of Zea mays (iRS1563) (LucianaMartins26/DielModels): Glutathione metabolism
Organism: Zea mays
36 reactions and 23 genes.
The model file names no subsystems; reactions are grouped by the subsystem or pathway that their identifiers have in BiGG, VMH, KEGG or MetaCyc, so a group may be only a fragment of its pathway.

- 2 H2O Day + ATP Day + 5-Oxoproline Day → ADP Day + Orthophosphate Day + L-Glutamate Day + 4 H+ Day in the cytoplasm Day. 5-oxo-L-proline amidohydrolase (ATP-hydrolysing), no gene assigned.
- ATP Day + L-Glutamate Day + 2 H+ Day + L-Cysteine Day ⇌ ADP Day + Orthophosphate Day + gamma-L-Glutamyl-L-cysteine Day in the cytoplasm Day. L-glutamate:L-cysteine gamma-ligase (ADP-forming), encoded by LOC541990 [GRMZM2G146246] or LOC541990 [GRMZM2G146246] or LOC100216831 [GRMZM2G042040] or LOC541990 [GRMZM2G146246] or LOC103650740 [GRMZM2G052625] or LOC542587 [GRMZM2G028556] or LOC103650740 [GRMZM2G052625] or LOC542587 [GRMZM2G028556] or LOC541990 [GRMZM2G146246] or LOC541990 [GRMZM2G146246] or LOC541828 [GRMZM2G096153] or LOC541991 [GRMZM2G129357].
- ATP Day + Glycine Day + gamma-L-Glutamyl-L-cysteine Day → ADP Day + Orthophosphate Day + Glutathione Day + 2 H+ Day in the cytoplasm Day. gamma-L-glutamyl-L-cysteine:glycine ligase (ADP-forming), no gene assigned.
- H2O Day + Glutathione Day → L-Glutamate Day + Cys-Gly Day in the cytoplasm Day. glutathione gamma-glutamylaminopeptidase, encoded by GRMZM2G055452 or LOC100284394 [GRMZM2G017110] or GRMZM2G055452.
- Glutathione Day + L-Amino acid Day → Cys-Gly Day + (5-L-Glutamyl)-L-amino acid Day in the cytoplasm Day. glutathione:L-amino-acid 5-glutamyltransferase, encoded by LOC100193636 [GRMZM2G377341] and LOC100193636 [GRMZM2G377341].
- Glutathione Day + RX Day → Halide Day + R-S-Glutathione Day in the cytoplasm Day. RX:glutathione R-transferase, encoded by LOC100285892 [GRMZM2G124091].
- H2O Day + R-S-Glutathione Day → L-Glutamate Day + R-S-Cysteinylglycine Day in the cytoplasm Day. (5-Glutamyl)-peptide:amino-acid 5-glutamyltransferase, encoded by LOC100283790 [GRMZM2G013478].
- H2O Day + R-S-Cysteinylglycine Day → Glycine Day + S-Substituted L-cysteine Day in the cytoplasm Day. rxn12003, encoded by LOC100284826 [GRMZM2G064695] and LOC100283329 [GRMZM2G039251] and LOC100216609 [GRMZM2G072054].
- H+ Day + Sulfite Day + Glutathione disulfide Day + Hydrogen sulfide Day → 2 Glutathione Day + Thiosulfate Day in the cytoplasm Day. Thiosulfate:thiol sulfurtransferase, encoded by aos2 [GRMZM2G002178].
- NADPH Day + CO2 Day + 2-Oxoglutarate Day → NADP+ Day + Isocitrate Day in the cytoplasm Day. Isocitrate:NADP+ oxidoreductase (decarboxylating), encoded by LOC100381818 [GRMZM2G145595] or LOC100383599 [GRMZM2G152958] or LOC100192900 [GRMZM2G165176].
- NADP+ Day + Isocitrate Day ⇌ NADPH Day + CO2 Day + 2-Oxoglutarate Day in the mitochondrion Day. Isocitrate:NADP+ oxidoreductase (decarboxylating), no gene assigned.
- NADP+ Day + Isocitrate Day ⇌ NADPH Day + CO2 Day + 2-Oxoglutarate Day in the periplasm Day. Isocitrate:NADP+ oxidoreductase (decarboxylating), encoded by LOC100282861 [GRMZM2G043887] or aos2 [GRMZM2G002178].
- NADP+ Day + Isocitrate Day ⇌ NADPH Day + CO2 Day + 2-Oxoglutarate Day in the peroxisome Day. Isocitrate:NADP+ oxidoreductase (decarboxylating), no gene assigned.
- S-Adenosylmethioninamine Day + Cadaverine Day → 5'-Methylthioadenosine Day + Aminopropylcadaverine Day in the cytoplasm Day. S-adenosylmethioninamine:cadaverine 3-aminopropyltransferase, encoded by GRMZM2G062029 or (GRMZM2G062029 and GRMZM2G062029).
- ROOH Day + Tryparedoxin Day ⇌ H2O Day + ROH Day + Tryparedoxin disulfide Day in the cytoplasm Day. tryparedoxin:hydroperoxide oxidoreductase, encoded by LOC103646858 [GRMZM2G141383].
- Trypanothione Day + ROOH Day ⇌ H2O Day + ROH Day + Trypanothione disulfide Day in the cytoplasm Day. trypanothione:hydroperoxide oxidoreductase, encoded by LOC100193695 [GRMZM2G004382].
- Ribonucleoside diphosphate Day + Tryparedoxin Day → H2O Day + 2'-Deoxyribonucleoside diphosphate Day + Tryparedoxin disulfide Day in the cytoplasm Day. 2'-deoxyribonucleoside-diphosphate:tryparedoxin-disulfide", "2'-oxidoreductase, encoded by LOC100285945 [GRMZM2G132903] and LOC100285945 [GRMZM2G132903].
- Trypanothione Day + Ribonucleoside diphosphate Day → H2O Day + Trypanothione disulfide Day + 2'-Deoxyribonucleoside diphosphate Day in the cytoplasm Day. 2'-deoxyribonucleoside-diphosphate:trypanothione-disulfide", "2'-oxidoreductase, no gene assigned.
- 5-Oxoproline Night + 2 H2O Night + ATP Night → ADP Night + Orthophosphate Night + L-Glutamate Night + 4 H+ Night in the cytoplasm Night. 5-oxo-L-proline amidohydrolase (ATP-hydrolysing), no gene assigned.
- ATP Night + L-Glutamate Night + 2 H+ Night + L-Cysteine Night ⇌ ADP Night + Orthophosphate Night + gamma-L-Glutamyl-L-cysteine Night in the cytoplasm Night. L-glutamate:L-cysteine gamma-ligase (ADP-forming), no gene assigned.
- gamma-L-Glutamyl-L-cysteine Night + ATP Night + Glycine Night → ADP Night + Orthophosphate Night + Glutathione Night + 2 H+ Night in the cytoplasm Night. gamma-L-glutamyl-L-cysteine:glycine ligase (ADP-forming), no gene assigned.
- Glutathione Night + H2O Night → Cys-Gly Night + L-Glutamate Night in the cytoplasm Night. glutathione gamma-glutamylaminopeptidase, no gene assigned.
- L-Amino acid Night + Glutathione Night → (5-L-Glutamyl)-L-amino acid Night + Cys-Gly Night in the cytoplasm Night. glutathione:L-amino-acid 5-glutamyltransferase, no gene assigned.
- RX Night + Glutathione Night → Halide Night + R-S-Glutathione Night in the cytoplasm Night. RX:glutathione R-transferase, no gene assigned.
- H2O Night + R-S-Glutathione Night → R-S-Cysteinylglycine Night + L-Glutamate Night in the cytoplasm Night. (5-Glutamyl)-peptide:amino-acid 5-glutamyltransferase, no gene assigned.
- H2O Night + R-S-Cysteinylglycine Night → S-Substituted L-cysteine Night + Glycine Night in the cytoplasm Night. rxn12003, no gene assigned.
- Glutathione disulfide Night + H+ Night + Sulfite Night + Hydrogen sulfide Night → 2 Glutathione Night + Thiosulfate Night in the cytoplasm Night. Thiosulfate:thiol sulfurtransferase, no gene assigned.
- NADPH Night + CO2 Night + 2-Oxoglutarate Night → Isocitrate Night + NADP+ Night in the cytoplasm Night. Isocitrate:NADP+ oxidoreductase (decarboxylating), no gene assigned.
- Isocitrate Night + NADP+ Night ⇌ NADPH Night + CO2 Night + 2-Oxoglutarate Night in the mitochondrion Night. Isocitrate:NADP+ oxidoreductase (decarboxylating), no gene assigned.
- Isocitrate Night + NADP+ Night ⇌ NADPH Night + CO2 Night + 2-Oxoglutarate Night in the periplasm Night. Isocitrate:NADP+ oxidoreductase (decarboxylating), no gene assigned.
- NADP+ Night + Isocitrate Night ⇌ NADPH Night + CO2 Night + 2-Oxoglutarate Night in the peroxisome Night. Isocitrate:NADP+ oxidoreductase (decarboxylating), no gene assigned.
- S-Adenosylmethioninamine Night + Cadaverine Night → Aminopropylcadaverine Night + 5'-Methylthioadenosine Night in the cytoplasm Night. S-adenosylmethioninamine:cadaverine 3-aminopropyltransferase, no gene assigned.
- ROOH Night + Tryparedoxin Night ⇌ Tryparedoxin disulfide Night + H2O Night + ROH Night in the cytoplasm Night. tryparedoxin:hydroperoxide oxidoreductase, no gene assigned.
- Trypanothione Night + ROOH Night ⇌ Trypanothione disulfide Night + H2O Night + ROH Night in the cytoplasm Night. trypanothione:hydroperoxide oxidoreductase, no gene assigned.
- Ribonucleoside diphosphate Night + Tryparedoxin Night → 2'-Deoxyribonucleoside diphosphate Night + H2O Night + Tryparedoxin disulfide Night in the cytoplasm Night. 2'-deoxyribonucleoside-diphosphate:tryparedoxin-disulfide", "2'-oxidoreductase, no gene assigned.
- Trypanothione Night + Ribonucleoside diphosphate Night → H2O Night + Trypanothione disulfide Night + 2'-Deoxyribonucleoside diphosphate Night in the cytoplasm Night. 2'-deoxyribonucleoside-diphosphate:trypanothione-disulfide", "2'-oxidoreductase, no gene assigned.